One subsystem of . (ModelSEED/MicrobiomeNotebooks), a genome-scale metabolic model of an organism or community that the file does not name: 18 reactions and 18 genes.
The model file names no subsystems; reactions are grouped by the subsystem or pathway that their identifiers have in BiGG, VMH, KEGG or MetaCyc, so a group may be only a fragment of its pathway.

- H2O + Phosphoenolpyruvate + D-Arabinose5-phosphate → Phosphate + 3-Deoxy-D-manno-octulosonate8-phosphate in the cytosol. phosphoenolpyruvate:D-arabinose-5-phosphate C-(1-carboxyvinyl)transferase (phosphate-hydrolysing, 2-carboxy-2-oxoethyl-forming) (EC 2.5.1.55, 4.1.2.16), encoded by LGPOLK_00260.
- H2O + 3-Deoxy-D-manno-octulosonate8-phosphate → Phosphate + KDO in the cytosol. 3-Deoxy-D-manno-octulosonate-8-phosphate 8-phosphohydrolase (EC 3.1.3.45), encoded by LGPOLK_00270.
- CTP + KDO → PPi + H+ + CMP-KDO in the cytosol. CTP:3-deoxy-D-manno-octulosonate cytidylyltransferase (EC 2.7.7.38), encoded by LGPOLK_00255.
- CMP-KDO + KDO-lipid IV(A) ⇌ CMP + H+ + kdo2-lipid iva in the cytosol. CMP-3-deoxy-D-manno-oct-2-ulosonate:(KDO)-lipid IVA 3-deoxy-D-manno-oct-2-ulosonate transferase (EC 2.4.99.13), encoded by LGPOLK_00245.
- kdo2-lipid iva + Dodecanoyl-ACP → Lauroyl-KDO2-lipid IV(A) + ACP in the cytosol. Endotoxin Synthesis (lauroyl transferase) (EC 2.3.1.-, 2.3.1.241), encoded by LGPOLK_00275 or LGPOLK_08060 or LGPOLK_00275 or LGPOLK_08060.
- CMP-KDO + Lipid IV(A) ⇌ CMP + H+ + KDO-lipid IV(A) in the cytosol. CMP-3-deoxy-D-manno-oct-2-ulosonate:lipid IVA 3-deoxy-D-manno-oct-2-ulosonate transferase (EC 2.4.99.12), encoded by LGPOLK_00245.
- Sedoheptulose7-phosphate ⇌ D-Glycero-D-manno-heptose7-phosphate in the cytosol. D-glycero-beta-D-manno-heptose-7-phosphate aldose-ketose-isomerase (EC 5.3.1.28), encoded by LGPOLK_09335.
- ATP + D-Glycero-D-manno-heptose7-phosphate → ADP + H+ + D-Glycero-D-manno-heptose1-7-bisphosphate in the cytosol. ATP:D-glycero-beta-D-manno-heptose 7-phosphate 1-phosphotransferase (EC 2.7.1.167), encoded by LGPOLK_06075 or LGPOLK_06075.
- H2O + D-Glycero-D-manno-heptose1-7-bisphosphate → Phosphate + D-Glycero-D-manno-heptose1-phosphate in the cytosol. D-glycero-beta-D-manno-heptose 1,7-bisphosphate 7-phosphohydrolase (EC 3.1.3.82), encoded by LGPOLK_06065.
- ATP + D-Glycero-D-manno-heptose1-phosphate → PPi + ADP-D-glycero-D-manno-heptose in the cytosol. ATP:D-glycero-beta-D-manno-heptose 1-phosphate adenylyltransferase (EC 2.7.7.70), encoded by LGPOLK_06075 or LGPOLK_06075.
- ADP-D-glycero-D-manno-heptose ⇌ ADP-L-glycero-D-manno-heptose in the cytosol. ADP-D-glycero-D-manno-heptose 6-epimerase (EC 5.1.3.20), encoded by LGPOLK_06070.
- UDP-N-acetylglucosamine + H+ + HMA → UDP-3-O-(beta-hydroxymyristoyl)-N-acetylglucosamine + ACP in the cytosol. (R)-3-Hydroxytetradecanoly-[acyl-carrier-protein]:UDP-N-acetyl-glucosamine 3-O-(3-hydroxytetradecanoyl)transferase (EC 2.3.1.129), encoded by LGPOLK_00225 and (LGPOLK_00345 or LGPOLK_11330).
- H2O + UDP-3-O-(beta-hydroxymyristoyl)-N-acetylglucosamine ⇌ Acetate + UDP-3-O-(beta-hydroxymyristoyl)-D-glucosamine in the cytosol. UDP-3-O-[(3R)-3-hydroxymyristoyl]-N-acetylglucosamine amidohydrolase (EC 3.5.1.108), encoded by LGPOLK_00215.
- UDP-3-O-(beta-hydroxymyristoyl)-D-glucosamine + HMA → UDP-2,3-bis(3-hydroxytetradecanoyl)glucosamine + ACP in the cytosol. (3R)-3-hydroxymyristoyl-[acyl-carrier protein]:UDP-3-O-[(3R)-3-hydroxymyristoyl]-alpha-D-glucosamine N-acetyltransferase (EC 2.3.1.191), encoded by LGPOLK_08065.
- UDP-2,3-bis(3-hydroxytetradecanoyl)glucosamine + Lipid X ⇌ UDP + Lipid A disaccharide in the cytosol. UDP-2,3-bis(3-hydroxytetradecanoyl)glucosamine:2,3-bis-(3-hydroxytetradecanoyl)-alpha-D-glucosaminyl-1-phosphate 2,3-bis(3-hydroxytetradecanoyl)-glucosaminyltransferase (EC 2.4.1.182), encoded by LGPOLK_00235.
- ATP + Lipid A disaccharide → ADP + H+ + Lipid IV(A) in the cytosol. ATP:2,3,2',3'-tetrakis(3-hydroxytetradecanoyl)-D-glucosaminyl-beta-D-1,6-glucosaminyl-alpha-phosphate 4-O'-phosphotransferase (EC 2.7.1.130), encoded by LGPOLK_00250.
- H2O + UDP-2,3-bis(3-hydroxytetradecanoyl)glucosamine → 2 H+ + UMP + Lipid X in the cytosol. UDP-2,3-bis[(3R)-3-hydroxymyristoyl]-alpha-D-glucosamine 2,3-bis[(3R)-3-hydroxymyristoyl]-beta-D-glucosaminyl 1-phosphate phosphohydrolase (EC 3.6.1.54), encoded by LGPOLK_00230.
- Sedoheptulose7-phosphate ⇌ (5R)-5-[(1R)-1-hydroxy-2-(phosphonatooxy)ethyl]-alpha-D-lyxopyranose in the cytosol. D-glycero-alpha-D-manno-heptose 7-phosphate aldose-ketose-isomerase (EC 5.3.1.28), encoded by LGPOLK_09335.

Genes: LGPOLK_00250, LGPOLK_00260, LGPOLK_06075, LGPOLK_00270, LGPOLK_06065, LGPOLK_00235, LGPOLK_08065, LGPOLK_09335, LGPOLK_00215, LGPOLK_00255, LGPOLK_00275, LGPOLK_08060, LGPOLK_00245, LGPOLK_00225, LGPOLK_00345, LGPOLK_11330, LGPOLK_00230, LGPOLK_06070

Subsystem: Lipopolysaccharide biosynthesis